382_genome (pavan-kumar-s/community_modelling): ethanol degradation I
Organism: an organism or community that the file does not name
19 reactions and 11 genes.

- NAD + Ethanol ⇌ H+ + NADH + Acetaldehyde in the cytosol. Ethanol:NAD+ oxidoreductase (EC 1.1.1.1), encoded by NODE_1_81188_80187.
- NAD + CoA + Acetaldehyde ⇌ H+ + NADH + Acetyl-CoA in the cytosol. acetaldehyde:NAD+ oxidoreductase (CoA-acetylating) (EC 1.2.1.10), encoded by NODE_1_1091979_1090585 or NODE_1_611868_613160.
- NAD + Glycerol ⇌ H+ + NADH + D-Glyceraldehyde in the cytosol. Glycerol:NAD+ oxidoreductase (EC 1.1.1.1), encoded by NODE_1_81188_80187 or NODE_1_350807_349956 or NODE_1_3610190_3609360 or NODE_1_1691403_1692242.
- NAD + CoA + Butanal ⇌ H+ + NADH + Butyryl-CoA in the cytosol. butanal:NAD+ oxidoreductase (CoA-acylating) (EC 1.2.1.57), encoded by NODE_1_1091979_1090585 or NODE_1_611868_613160 or NODE_2_456474_453889.
- NAD + Retinol ⇌ H+ + NADH + Retinal in the cytosol. Retinol:NAD+ oxidoreductase (EC 1.1.1.105), encoded by NODE_1_3810557_3809751 or NODE_1_81188_80187.
- H+ + NADH + Propanal ⇌ NAD + Optal in the cytosol. Propane-1,3-diol:NAD+ 1-oxidoreductase (EC 1.1.1.1), encoded by NODE_1_81188_80187 or NODE_1_2307290_2306157 or NODE_1_1412521_1411376 or NODE_1_1089688_1088564.
- NAD + 2-phenylethanol ⇌ H+ + NADH + alpha-Tolualdehyde in the cytosol. Phenylethylalcohol:NAD+ oxidoreductase (EC 1.1.1.1), encoded by NODE_1_81188_80187.
- NAD + Tyrosol ⇌ H+ + NADH + 4-Hydroxyphenylacetaldehyde in the cytosol. 4-Hydroxyphenylethanol:NAD+ oxidoreductase (EC 1.1.1.1), encoded by NODE_1_81188_80187.
- NAD + 5beta-Cholestane-3alpha,7alpha,26-triol ⇌ H+ + NADH + 3alpha,7alpha-Dihydroxy-5beta-cholestan-26-al in the cytosol. rxn03282 (EC 1.1.1.1), encoded by NODE_1_81188_80187.
- NAD + 3,4-Dihydroxyphenylethyleneglycol ⇌ H+ + NADH + 3,4-Dihydroxymandelaldehyde in the cytosol. 3,4-Dihydroxyphenylethyleneglycol:NAD+ oxidoreductase (EC 1.1.1.1), encoded by NODE_1_81188_80187.
- NAD + Isoamyl alcohol ⇌ H+ + NADH + 3-Methylbutanal in the cytosol. 3-Methylbutanol:NAD(P) oxidoreductase (EC 1.1.1.1), encoded by NODE_1_81188_80187.
- NAD + 1-Naphthalenemethanol ⇌ H+ + NADH + 1-Naphthaldehyde in the cytosol. 1-hydroxymethylnaphthalene:NAD+ oxidoreductase (EC 1.1.1.1), encoded by NODE_1_81188_80187.
- NAD + (2-Naphthyl)methanol ⇌ H+ + NADH + 2-Naphthaldehyde in the cytosol. (2-naphthyl)methanol:NAD+ oxidoreductase (EC 1.1.1.1), encoded by NODE_1_81188_80187.
- H+ + NADH + Chloral hydrate → H2O + NAD + Trichloroethanol in the cytosol. Trichloroethanol:NAD+ oxidoreductase (EC 1.1.1.1), encoded by NODE_1_81188_80187.
- H+ + NADH + Aldophosphamide ⇌ NAD + Alcophosphamide in the cytosol. alcophosphamide:NAD+ oxidoreductase (EC 1.1.1.1), encoded by NODE_1_81188_80187.
- NAD + 2-Phenyl-1,3-propanediol monocarbamate ⇌ H+ + NADH + 3-Carbamoyl-2-phenylpropionaldehyde in the cytosol. 2-phenyl-1,3-propanediol monocarbamate:NAD+ oxidoreductase (EC 1.1.1.1), encoded by NODE_1_81188_80187.
- NAD + 4-Hydroxy-5-phenyltetrahydro-1,3-oxazin-2-one ⇌ H+ + NADH + 5-Phenyl-1,3-oxazinane-2,4-dione in the cytosol. 4-hydroxy-5-phenyltetrahydro-1,3-oxazin-2-one:NAD+ oxidoreductase (EC 1.1.1.1), encoded by NODE_1_81188_80187.
- NAD + trans-3-Chloro-2-propene-1-ol ⇌ H+ + NADH + 3-Chloroallyl aldehyde in the cytosol. trans-3-Chloro-2-propene-1-ol:NAD+ oxidoreductase (EC 1.1.1.1), encoded by NODE_1_81188_80187.
- NAD + cis-3-Chloro-2-propene-1-ol ⇌ H+ + NADH + cis-3-Chloroallyl aldehyde in the cytosol. cis-3-Chloro-2-propene-1-ol:NAD+ oxidoreductase (EC 1.1.1.1), encoded by NODE_1_81188_80187.

Genes: NODE_1_1091979_1090585, NODE_1_611868_613160, NODE_1_81188_80187, NODE_1_350807_349956, NODE_1_3610190_3609360, NODE_1_1691403_1692242, NODE_2_456474_453889, NODE_1_3810557_3809751, NODE_1_2307290_2306157, NODE_1_1412521_1411376, NODE_1_1089688_1088564